1590.4735 (emmamglass/ProbioticsAndWomensHealth): Limonene and pinene degradation
Organism: Lactiplantibacillus plantarum
7 reactions and 5 genes.
The model file names no subsystems; reactions are grouped by the subsystem or pathway that their identifiers have in BiGG, VMH, KEGG or MetaCyc, so a group may be only a fragment of its pathway.
The model names genes by KEGG entries, such as rha:RHA1_ro09085. These are probably homologs, not this organism's own genes.

1. limonene,NADPH:oxygen oxidoreductase, EC 1.14.13.107
   (+)-Limonene + NADPH + O2 + H+ -> Limonene oxide + H2O + NADP  (cytosol)
   Genes: rha:RHA1_ro09085

2. (S)-limonene,NADH:oxygen oxidoreductase, EC 1.14.13.107
   Limonene + NADH + O2 + H+ -> (4S)-Limonene-1,2-epoxide + H2O + NAD  (cytosol)
   Genes: rha:RHA1_ro09085

3. Limonene 1,2-Monooxygenase, EC 1.14.13.107
   NADH + O2 + H+ + (+)-Limonene -> H2O + NAD + Limonene oxide  (cytosol)
   Genes: rha:RHA1_ro09085

4. (S)-limonene,NADPH:oxygen oxidoreductase, EC 1.14.13.107
   NADPH + O2 + H+ + Limonene -> H2O + NADP + (4S)-Limonene-1,2-epoxide  (cytosol)
   Genes: rha:RHA1_ro09085

5. 4-isopropenyl-7-methyloxepan-2-one lactonohydrolase, EC 3.1.1.83
   (4S,7R)-4-Isopropenyl-7-methyl-2-oxo-oxepanone + H2O -> (3S)-6-Hydroxy-3-isopropenyl-heptanoate + H+  (cytosol)
   Genes: lmoi:VV02_16325 or brk:CWS35_14895

6. Perillyl-alcohol:NAD+ oxidoreductase, EC 1.1.1.144
   Perillyl alcohol + NAD <-> Perillaldehyde + NADH + H+  (cytosol)
   Genes: ag:AAC25032

7. Aldehyde:NAD+ oxidoreductase, EC 1.2.1.3
   Perillaldehyde + H2O + NAD <-> Perillic acid + NADH + 2 H+  (cytosol)
   Genes: bxe:Bxe_A0172

Genes: rha:RHA1_ro09085, lmoi:VV02_16325, brk:CWS35_14895, bxe:Bxe_A0172, ag:AAC25032